One subsystem of Gut microbiome atlas model msp_0698, a genome-scale metabolic model of Faecalitalea cylindroides (metagenomic species pangenome msp_0698): 13 reactions.
The model file names no subsystems; reactions are grouped by the subsystem or pathway that their identifiers have in BiGG, VMH, KEGG or MetaCyc, so a group may be only a fragment of its pathway.

- UDP-glucose ⇌ UDP-galactose in the cytosol. UDPglucose 4-epimerase (EC 5.1.3.2), no gene assigned.
- UDP-galactose ⇌ UDP-D-galacto-1,4-furanose in the cytosol. UDP-D-galactopyranose furanomutase (EC 5.4.99.9), no gene assigned.
- H2O + Sucrose → D-Glucose + D-Fructose in the cytosol. alpha-D-Glucoside glucohydrolase (EC 3.2.1.20, 3.2.1.26, 3.2.1.48), no gene assigned.
- ATP + D-Tagatose 6-phosphate → ADP + D-Tagatose 1,6-biphosphate in the cytosol. ATP:D-tagatose-6-phosphate 1-phosphotransferase (EC 2.7.1.11, 2.7.1.144, 2.7.1.145, 2.7.1.56), no gene assigned.
- D-Tagatose 1,6-biphosphate ⇌ Glycerone-phosphate + Glyceraldehyde3-phosphate in the cytosol. D-Tagatose 1,6-bisphosphate triosephosphate lyase (EC 4.1.2.40), no gene assigned.
- ITP + D-Tagatose 6-phosphate ⇌ IDP + D-Tagatose 1,6-biphosphate in the cytosol. ITP:D-Tagatose 6-phosphate 1-phosphotransferase (EC 2.7.1.11), no gene assigned.
- CTP + D-Tagatose 6-phosphate → CDP + D-Tagatose 1,6-biphosphate in the cytosol. CTP:D-Tagatose 6-phosphate 1-phosphotransferase (EC 2.7.1.11), no gene assigned.
- UTP + D-Tagatose 6-phosphate → UDP + D-Tagatose 1,6-biphosphate in the cytosol. UTP:D-Tagatose 6-phosphate 1-phosphotransferase (EC 2.7.1.11), no gene assigned.
- H+ + LACT + Protein N-pros-phosphohistidine → Lactose-6-phosphate + Protein histidine in the cytosol. Protein-N(pai)-phosphohistidine:sugar N(pai)-phosphotransferase (EC 2.7.1.69), no gene assigned.
- NADH + H+ + Galactose ⇌ NAD + Dulcose in the cytosol. D-Galactose:NAD+ 1-oxidoreductase (EC 1.1.1.21), no gene assigned.
- NADPH + H+ + Galactose ⇌ NADP + Dulcose in the cytosol. D-Galactose:NADP+ 1-oxidoreductase (EC 1.1.1.21), no gene assigned.
- H+ + N-Acetyl-D-chondrosamine + Protein N-pros-phosphohistidine → N-Acetyl-D-galactosamine 6-phosphate + Protein histidine in the cytosol. Protein-N(pai)-phosphohistidine:N-Acetyl-D-galactosamine (EC 2.7.1.69), no gene assigned.
- H+ + D-Chondrosamine + Protein N-pros-phosphohistidine → D-Galactosamine 6-phosphate + Protein histidine in the cytosol. Protein-N(pai)-phosphohistidine:D-Galactosamine (EC 2.7.1.69), no gene assigned.

Subsystem: Galactose metabolism